HealthyGEM (ssbio/Alveolar-Macrophage): O-glycan metabolism
Organism: Homo sapiens
12 reactions and 21 genes.

reaction | equation | compartment | EC | gene rule | PMID
MAR07436 | [protein]-L-serine + UDP-N-acetyl-D-galactosamine -> H+ + Tn-antigen + UDP | Golgi apparatus | 2.4.1.41 | GALNT7 or GALNT3 or GALNT12 or GALNT8 or GALNT6 or GALNT1 or GALNT2 or GALNT14 or GALNT10 or GALNT11 | -
MAR07174 | Tn-antigen + UDP-N-acetylglucosamine -> core 3 + H+ + UDP | Golgi apparatus | 2.4.1.147 | B3GNT6 | -
MAR07175 | core 3 + UDP-N-acetylglucosamine -> core 4 + H+ + UDP | Golgi apparatus | 2.4.1.148 | GCNT3 | -
MAR07180 | Tn-antigen + UDP-N-acetylglucosamine -> G00031 + H+ + UDP | Golgi apparatus | 2.4.1.102 | GCNT3 or GCNT4 or GCNT1 | -
MAR07181 | G00031 + UDP-galactose -> G00032 + H+ + UDP | Golgi apparatus | 2.4.1.- | B4GALT5 | -
MAR07438 | Tn-antigen + UDP-galactose -> H+ + T-antigen + UDP | Golgi apparatus | 2.4.1.122 | C1GALT1 or C1GALT1C1 | -
MAR07171 | CMP-N-acetylneuraminate + T-antigen -> CMP + H+ + sialyl-T antigen | Golgi apparatus | 2.4.99.4 | ST3GAL1 or ST3GAL4 or ST3GAL2 | -
MAR07440 | T-antigen + UDP-N-acetylglucosamine -> core 2 + H+ + UDP | Golgi apparatus | 2.4.1.102 | GCNT3 or GCNT4 or GCNT1 | -
MAR08255 | core 2 + UDP-N-acetylglucosamine -> glcnac-alpha-1,4-core 2 + H+ + UDP | Golgi apparatus | 2.4.1.- | A4GNT | -
MAR08254 | T-antigen + UDP-N-acetylglucosamine -> glcnac-alpha-1,4-core 1 + H+ + UDP | Golgi apparatus | 2.4.1.- | A4GNT | -
MAR08257 | Tn-antigen + UDP-N-acetylglucosamine -> core 6 + H+ + UDP | Golgi apparatus | - | GCNT1 | -
Galnac Transferase, Golgi Apparatus | UDP-N-acetyl-D-galactosamine + Protein-Linked Serine Or Threonine Residue (O-Glycosylation Site) -> H+ + Tn-antigen + UDP | Golgi apparatus | 2.4.1.41 | GALNT7 or GALNT3 or GALNT12 or GALNT8 or GALNT6 or GALNT1 or GALNT2 or GALNT14 or GALNT10 or GALNT11 | 10767557, 12417297, 12507512, 12634319, 15147861, 9765313